Lactobacillus plantarum strain P26 (Tjmoutinho/Lactobacillus): Pyruvate metabolism
Organism: Lactiplantibacillus plantarum
9 reactions and 20 genes.
The model file names no subsystems; reactions are grouped by the subsystem or pathway that their identifiers have in BiGG, VMH, KEGG or MetaCyc, so a group may be only a fragment of its pathway.

1. (R)-Lactate:ferricytochrome-c 2-oxidoreductase (rxn00146_c), EC 1.1.2.4
   2 Cytochrome c3+ + D-Lactate ⇌ Pyruvate + 2 H+ + 2 Cytochrome c2+  (cytosol)
   Genes: 1590_._330_._peg_._1831 or 1590_._330_._peg_._852

2. Pyruvate:oxygen 2-oxidoreductase (phosphorylating) (rxn00152_c), EC 1.2.3.3
   O2 + Phosphate + Pyruvate + H+ → CO2 + H2O2 + Acetylphosphate  (cytosol)
   Genes: 1590_._330_._peg_._1019 or 1590_._330_._peg_._1021 or 1590_._330_._peg_._1810 or 1590_._330_._peg_._1812 or 1590_._330_._peg_._2215

3. ATP:pyruvate,water phosphotransferase (rxn00147_c), EC 2.7.9.2
   H2O + ATP + Pyruvate → Phosphate + AMP + Phosphoenolpyruvate + 3 H+  (cytosol)
   Genes: 1590_._330_._peg_._966

4. (R)-Lactate:NAD+ oxidoreductase (rxn00500_c), EC 1.1.1.28
   NAD + D-Lactate ⇌ NADH + Pyruvate + H+  (cytosol)
   Genes: (1590_._330_._peg_._1831 or 1590_._330_._peg_._852) or (1590_._330_._peg_._1831 or 1590_._330_._peg_._852)

5. (S)-Lactate:ferricytochrome-c 2-oxidoreductase (rxn00145_c), EC 1.1.2.3
   2 Cytochrome c3+ + L-Lactate ⇌ Pyruvate + 2 H+ + 2 Cytochrome c2+  (cytosol)
   Genes: 1590_._330_._peg_._1888 or 1590_._330_._peg_._1992 or 1590_._330_._peg_._2144 or 1590_._330_._peg_._2336 or 1590_._330_._peg_._2864

6. Acetyl-CoA:formate C-acetyltransferase (rxn00157_c), EC 2.3.1.54
   Acetyl-CoA + Formate ⇌ CoA + Pyruvate  (cytosol)
   Genes: (1590_._330_._peg_._1222 or 1590_._330_._peg_._1631) or (1590_._330_._peg_._1221 or 1590_._330_._peg_._1629)

7. oxaloacetate carboxy-lyase (pyruvate-forming) (rxn00162_c), EC 1.1.1.38, 1.1.1.40, 4.1.1.112
   Oxaloacetate + H+ → CO2 + Pyruvate  (cytosol)
   Genes: 1590_._330_._peg_._329

8. (S)-malate:NAD+ oxidoreductase (decarboxylating) (rxn00159_c), EC 1.1.1.38, 1.1.1.39
   NAD + L-Malate → NADH + CO2 + Pyruvate  (cytosol)
   Genes: 1590_._330_._peg_._2006

9. (S)-Malate:NADP+ oxidoreductase(oxaloacetate-decarboxylating) (rxn00161_c), EC 1.1.1.40
   NADP + L-Malate → NADPH + CO2 + Pyruvate  (cytosol)
   Genes: 1590_._330_._peg_._1995

Genes: 1590_._330_._peg_._1019, 1590_._330_._peg_._1021, 1590_._330_._peg_._1810, 1590_._330_._peg_._1812, 1590_._330_._peg_._2215, 1590_._330_._peg_._1831, 1590_._330_._peg_._852, 1590_._330_._peg_._966, 1590_._330_._peg_._329, 1590_._330_._peg_._1888, 1590_._330_._peg_._1992, 1590_._330_._peg_._2144, 1590_._330_._peg_._2336, 1590_._330_._peg_._2864, 1590_._330_._peg_._2006, 1590_._330_._peg_._1995, 1590_._330_._peg_._1222, 1590_._330_._peg_._1631, 1590_._330_._peg_._1221, 1590_._330_._peg_._1629